Transport, Inner Membrane in an organism or community that the file does not name (part 2 of 2)
Subsystem of SRR9205683.asm1 (Gibbons-Lab/2021_microbiome_course_data), a genome-scale metabolic model of an organism or community that the file does not name. It holds 199 reactions and 76 genes.
The model file names no subsystems; reactions are grouped by the subsystem or pathway that their identifiers have in BiGG, VMH, KEGG or MetaCyc, so a group may be only a fragment of its pathway.

109. Magnesium transport in via proton symport (periplasm) (MGt2pp)
   H+ [periplasm] + Magnesium [periplasm] -> H+ [cytosol] + Magnesium [cytosol]
   Genes: k141_29_193

110. Passive diffusion (M_XYLtpp)
   M-Xylene [periplasm] <-> M-Xylene [cytosol]

111. Nitrogen exchange, diffusion (periplasm) (N2trpp)
   Nitrogen [periplasm] <-> Nitrogen [cytosol]

112. Ammonia transport out via proton antiport (NH4t3pp)
   H+ [periplasm] + Ammonium [cytosol] -> H+ [cytosol] + Ammonium [periplasm]
   Genes: k141_74_89

113. NMN permease (periplasm) (NMNPtpp)
   NMN [periplasm] -> NMN [cytosol]
   Genes: k141_62_28

114. Ornithine transport via ABC system (periplasm) (ORNabcpp), EC 3.6.3.21
   ATP [cytosol] + H2O [cytosol] + Ornithine [periplasm] -> ADP [cytosol] + H+ [cytosol] + Ornithine [cytosol] + Phosphate [cytosol]
   Genes: k141_57_39

115. Phosphatidate transport via ABC system (n-C12:0, periplasm) (PA120abcpp)
   ATP [cytosol] + H2O [cytosol] + 1,2-didodecanoyl-sn-glycerol 3-phosphate [cytosol] -> ADP [cytosol] + H+ [cytosol] + 1,2-didodecanoyl-sn-glycerol 3-phosphate [periplasm] + Phosphate [cytosol]
   Genes: k141_57_115

116. Phosphatidate transport via ABC system (n-C14:0, periplasm) (PA140abcpp)
   ATP [cytosol] + H2O [cytosol] + 1,2-ditetradecanoyl-sn-glycerol 3-phosphate [cytosol] -> ADP [cytosol] + H+ [cytosol] + 1,2-ditetradecanoyl-sn-glycerol 3-phosphate [periplasm] + Phosphate [cytosol]
   Genes: k141_57_115

117. Phosphatidate transport via ABC system (n-C14:1, periplasm) (PA141abcpp)
   ATP [cytosol] + H2O [cytosol] + 1,2-ditetradec-7-enoyl-sn-glycerol 3-phosphate [cytosol] -> ADP [cytosol] + H+ [cytosol] + 1,2-ditetradec-7-enoyl-sn-glycerol 3-phosphate [periplasm] + Phosphate [cytosol]
   Genes: k141_57_115

118. Phosphatidate transport via ABC system (n-C16:0, periplasm) (PA160abcpp)
   ATP [cytosol] + H2O [cytosol] + 1,2-dihexadecanoyl-sn-glycerol 3-phosphate [cytosol] -> ADP [cytosol] + H+ [cytosol] + 1,2-dihexadecanoyl-sn-glycerol 3-phosphate [periplasm] + Phosphate [cytosol]
   Genes: k141_57_115

119. Phosphatidate transport via ABC system (n-C16:1, periplasm) (PA161abcpp)
   ATP [cytosol] + H2O [cytosol] + 1,2-dihexadec-9-enoyl-sn-glycerol 3-phosphate [cytosol] -> ADP [cytosol] + H+ [cytosol] + 1,2-dihexadec-9-enoyl-sn-glycerol 3-phosphate [periplasm] + Phosphate [cytosol]
   Genes: k141_57_115

120. Phosphatidate transport via ABC system (n-C18:0, periplasm) (PA180abcpp)
   ATP [cytosol] + H2O [cytosol] + 1,2-dioctadecanoyl-sn-glycerol 3-phosphate [cytosol] -> ADP [cytosol] + H+ [cytosol] + 1,2-dioctadecanoyl-sn-glycerol 3-phosphate [periplasm] + Phosphate [cytosol]
   Genes: k141_57_115

121. Phosphatidate transport via ABC system (n-C18:1, periplasm) (PA181abcpp)
   ATP [cytosol] + H2O [cytosol] + 1,2-dioctadec-11-enoyl-sn-glycerol 3-phosphate [cytosol] -> ADP [cytosol] + H+ [cytosol] + 1,2-dioctadec-11-enoyl-sn-glycerol 3-phosphate [periplasm] + Phosphate [cytosol]
   Genes: k141_57_115

122. Phosphatidylethanolamine transport via ABC system (n-C12:0, periplasm) (PE120abcpp)
   ATP [cytosol] + H2O [cytosol] + Phosphatidylethanolamine (didodecanoyl, n-C12:0) [cytosol] -> ADP [cytosol] + H+ [cytosol] + Phosphatidylethanolamine (didodecanoyl, n-C12:0) [periplasm] + Phosphate [cytosol]
   Genes: k141_57_115

123. Phosphatidylethanolamine transport via ABC system (n-C14:0, periplasm) (PE140abcpp)
   ATP [cytosol] + H2O [cytosol] + Phosphatidylethanolamine (ditetradecanoyl, n-C14:0) [cytosol] -> ADP [cytosol] + H+ [cytosol] + Phosphatidylethanolamine (ditetradecanoyl, n-C14:0) [periplasm] + Phosphate [cytosol]
   Genes: k141_57_115

124. Phosphatidylethanolamine transport via ABC system (n-C14:1, periplasm) (PE141abcpp)
   ATP [cytosol] + H2O [cytosol] + Phosphatidylethanolamine (ditetradec-7-enoyl, n-C14:1) [cytosol] -> ADP [cytosol] + H+ [cytosol] + Phosphatidylethanolamine (ditetradec-7-enoyl, n-C14:1) [periplasm] + Phosphate [cytosol]
   Genes: k141_57_115

125. Phosphatidylethanolamine transport via ABC system (n-C16:0, periplasm) (PE160abcpp)
   ATP [cytosol] + H2O [cytosol] + Phosphatidylethanolamine (dihexadecanoyl, n-C16:0) [cytosol] -> ADP [cytosol] + H+ [cytosol] + Phosphatidylethanolamine (dihexadecanoyl, n-C16:0) [periplasm] + Phosphate [cytosol]
   Genes: k141_57_115

126. Phosphatidylethanolamine transport via ABC system (n-C16:1, periplasm) (PE161abcpp)
   ATP [cytosol] + H2O [cytosol] + Phosphatidylethanolamine (dihexadec-9enoyl, n-C16:1) [cytosol] -> ADP [cytosol] + H+ [cytosol] + Phosphatidylethanolamine (dihexadec-9enoyl, n-C16:1) [periplasm] + Phosphate [cytosol]
   Genes: k141_57_115

127. Phosphatidylethanolamine transport via ABC system (n-C18:1, periplasm) (PE181abcpp)
   ATP [cytosol] + H2O [cytosol] + Phosphatidylethanolamine (dioctadec-11-enoyl, n-C18:1) [cytosol] -> ADP [cytosol] + H+ [cytosol] + Phosphatidylethanolamine (dioctadec-11-enoyl, n-C18:1) [periplasm] + Phosphate [cytosol]
   Genes: k141_57_115

128. Phosphatidylglycerol transport via ABC system (n-C12:0, periplasm) (PG120abcpp)
   ATP [cytosol] + H2O [cytosol] + Phosphatidylglycerol (didodecanoyl, n-C12:0) [cytosol] -> ADP [cytosol] + H+ [cytosol] + Phosphatidylglycerol (didodecanoyl, n-C12:0) [periplasm] + Phosphate [cytosol]
   Genes: k141_57_115

129. Phosphatidylglycerol transport via ABC system (n-C14:0, periplasm) (PG140abcpp)
   ATP [cytosol] + H2O [cytosol] + Phosphatidylglycerol (ditetradecanoyl, n-C14:0) [cytosol] -> ADP [cytosol] + H+ [cytosol] + Phosphatidylglycerol (ditetradecanoyl, n-C14:0) [periplasm] + Phosphate [cytosol]
   Genes: k141_57_115

130. Phosphatidylglycerol transport via ABC system (n-C14:1, periplasm) (PG141abcpp)
   ATP [cytosol] + H2O [cytosol] + Phosphatidylglycerol (ditetradec-7-enoyl, n-C14:1) [cytosol] -> ADP [cytosol] + H+ [cytosol] + Phosphatidylglycerol (ditetradec-7-enoyl, n-C14:1) [periplasm] + Phosphate [cytosol]
   Genes: k141_57_115

131. Phosphatidylglycerol transport via ABC system (n-C16:0, periplasm) (PG160abcpp)
   ATP [cytosol] + H2O [cytosol] + Phosphatidylglycerol (dihexadecanoyl, n-C16:0) [cytosol] -> ADP [cytosol] + H+ [cytosol] + Phosphatidylglycerol (dihexadecanoyl, n-C16:0) [periplasm] + Phosphate [cytosol]
   Genes: k141_57_115

132. Phosphatidylglycerol transport via ABC system (n-C16:1, periplasm) (PG161abcpp)
   ATP [cytosol] + H2O [cytosol] + Phosphatidylglycerol (dihexadec-9-enoyl, n-C16:1) [cytosol] -> ADP [cytosol] + H+ [cytosol] + Phosphatidylglycerol (dihexadec-9-enoyl, n-C16:1) [periplasm] + Phosphate [cytosol]
   Genes: k141_57_115

133. Phosphatidylglycerol transport via ABC system (n-C18:0, periplasm) (PG180abcpp)
   ATP [cytosol] + H2O [cytosol] + Phosphatidylglycerol (dioctadecanoyl, n-C18:0) [cytosol] -> ADP [cytosol] + H+ [cytosol] + Phosphatidylglycerol (dioctadecanoyl, n-C18:0) [periplasm] + Phosphate [cytosol]
   Genes: k141_57_115

134. Phosphatidylglycerol transport via ABC system (n-C18:1, periplasm) (PG181abcpp)
   ATP [cytosol] + H2O [cytosol] + Phosphatidylglycerol (dioctadec-11-enoyl, n-C18:1) [cytosol] -> ADP [cytosol] + H+ [cytosol] + Phosphatidylglycerol (dioctadec-11-enoyl, n-C18:1) [periplasm] + Phosphate [cytosol]
   Genes: k141_57_115

135. Phosphatidylglycerophosphate transport via ABC system (n-C12:0, periplasm) (PGP120abcpp)
   ATP [cytosol] + H2O [cytosol] + Phosphatidylglycerophosphate (didodecanoyl, n-C12:0) [cytosol] -> ADP [cytosol] + H+ [cytosol] + Phosphatidylglycerophosphate (didodecanoyl, n-C12:0) [periplasm] + Phosphate [cytosol]
   Genes: k141_57_115

136. Phosphatidylglycerophosphate transport via ABC system (n-C14:0, periplasm) (PGP140abcpp)
   ATP [cytosol] + H2O [cytosol] + Phosphatidylglycerophosphate (ditetradecanoyl, n-C14:0) [cytosol] -> ADP [cytosol] + H+ [cytosol] + Phosphatidylglycerophosphate (ditetradecanoyl, n-C14:0) [periplasm] + Phosphate [cytosol]
   Genes: k141_57_115

137. Phosphatidylglycerophosphate transport via ABC system (n-C14:1, periplasm) (PGP141abcpp)
   ATP [cytosol] + H2O [cytosol] + Phosphatidylglycerophosphate (ditetradec-7-enoyl, n-C14:1) [cytosol] -> ADP [cytosol] + H+ [cytosol] + Phosphatidylglycerophosphate (ditetradec-7-enoyl, n-C14:1) [periplasm] + Phosphate [cytosol]
   Genes: k141_57_115

138. Phosphatidylglycerophosphate transport via ABC system (n-C16:0, periplasm) (PGP160abcpp)
   ATP [cytosol] + H2O [cytosol] + Phosphatidylglycerophosphate (dihexadecanoyl, n-C16:0) [cytosol] -> ADP [cytosol] + H+ [cytosol] + Phosphatidylglycerophosphate (dihexadecanoyl, n-C16:0) [periplasm] + Phosphate [cytosol]
   Genes: k141_57_115

139. Phosphatidylglycerophosphate transport via ABC system (n-C16:1, periplasm) (PGP161abcpp)
   ATP [cytosol] + H2O [cytosol] + Phosphatidylglycerophosphate (dihexadec-9-enoyl, n-C16:1) [cytosol] -> ADP [cytosol] + H+ [cytosol] + Phosphatidylglycerophosphate (dihexadec-9-enoyl, n-C16:1) [periplasm] + Phosphate [cytosol]
   Genes: k141_57_115

140. Phosphatidylglycerophosphate transport via ABC system (n-C18:0, periplasm) (PGP180abcpp)
   ATP [cytosol] + H2O [cytosol] + Phosphatidylglycerophosphate (dioctadecanoyl, n-C18:0) [cytosol] -> ADP [cytosol] + H+ [cytosol] + Phosphatidylglycerophosphate (dioctadecanoyl, n-C18:0) [periplasm] + Phosphate [cytosol]
   Genes: k141_57_115

141. Phosphatidylglycerophosphate transport via ABC system (n-C18:1, periplasm) (PGP181abcpp)
   ATP [cytosol] + H2O [cytosol] + Phosphatidylglycerophosphate (dioctadec-11-enoyl, n-C18:1) [cytosol] -> ADP [cytosol] + H+ [cytosol] + Phosphatidylglycerophosphate (dioctadec-11-enoyl, n-C18:1) [periplasm] + Phosphate [cytosol]
   Genes: k141_57_115

142. Phosphate transport in via three Na+ symporter (periplasm) (PIt7ipp)
   3 Sodium [periplasm] + Phosphate [periplasm] -> 3 Sodium [cytosol] + Phosphate [cytosol]
   Genes: k141_70_232

143. Inorganic diphosphatase (one proton translocation) (periplasm) (PPA_1pp), EC 3.6.1.1
   H2O [cytosol] + Diphosphate [cytosol] -> H+ [periplasm] + 2 Phosphate [cytosol]
   Genes: k141_57_32

144. L-Prolinylglycine (Pro-Gly) transport via ABC system (periplasm) (PROGLYabcpp)
   ATP [cytosol] + H2O [cytosol] + L-Prolinylglycine [periplasm] -> ADP [cytosol] + H+ [cytosol] + Phosphate [cytosol] + L-Prolinylglycine [cytosol]

145. L-proline transport via ABC system (periplasm) (PROabcpp)
   ATP [cytosol] + H2O [cytosol] + L-Proline [periplasm] -> ADP [cytosol] + H+ [cytosol] + Phosphate [cytosol] + L-Proline [cytosol]
   Genes: k141_62_75 or k141_88_76 or k141_90_97 or (k141_90_96 and k141_90_97)

146. Putrescine transport via ABC system (periplasm) (PTRCabcpp), EC 3.6.3.31
   ATP [cytosol] + H2O [cytosol] + Putrescine [periplasm] -> ADP [cytosol] + H+ [cytosol] + Phosphate [cytosol] + Putrescine [cytosol]
   Genes: k141_0_129 or k141_0_131 or (k141_0_129 and k141_0_130) or (k141_0_129 and k141_0_131) or (k141_0_129 and k141_50_22) or (k141_0_130 and k141_0_131) or (k141_0_129 and k141_0_130 and k141_0_131) or (k141_0_129 and k141_0_130 and k141_50_22)

147. P methyltoluene passive diffusion (P_XYLtpp)
   P-methyltoluene [periplasm] -> P-methyltoluene [cytosol]

148. R 3 Hydroxyphenyl acid transport diffusion C50   periplasm (RHAP50tpp)
   3 Hydroxy 5 phenylpentanoic acic [periplasm] <-> 3 Hydroxy 5 phenylpentanoic acic [cytosol]

149. R 3 Hydroxyphenyl acid transport diffusion C60   periplasm (RHAP60tpp)
   3 Hydroxy 6 phenylhexanoic acid [periplasm] <-> 3 Hydroxy 6 phenylhexanoic acid [cytosol]

150. R 3 Hydroxyphenyl acid transport diffusion C70   periplasm (RHAP70tpp)
   3 Hydroxy 7 phenylheptanoic acid [periplasm] <-> 3 Hydroxy 7 phenylheptanoic acid [cytosol]

151. R 3 Hydroxyphenyl acid transport diffusion C80   periplasm (RHAP80tpp)
   3 Hydroxy 8 phenyloctanoic acid [periplasm] <-> 3 Hydroxy 8 phenyloctanoic acid [cytosol]

152. D-ribose transport via ABC system (periplasm) (RIBabcpp), EC 3.6.3.17
   ATP [cytosol] + H2O [cytosol] + D-Ribose [periplasm] -> ADP [cytosol] + H+ [cytosol] + Phosphate [cytosol] + D-Ribose [cytosol]
   Genes: k141_0_102 or k141_90_62

153. L-rhamnose transport via proton symport (periplasm) (RMNtpp)
   H+ [periplasm] + L-Rhamnose [periplasm] -> H+ [cytosol] + L-Rhamnose [cytosol]
   Genes: k141_62_126

154. Salmochelin S4 transport via ABC system periplasm (SALCHS4abcpp)
   ATP [cytosol] + H2O [cytosol] + Salmochelin-S4 [cytosol] -> ADP [cytosol] + H+ [cytosol] + Phosphate [cytosol] + Salmochelin-S4 [periplasm]
   Genes: k141_57_115

155. Sulfite transport via ABC system (periplasm) (SO3abcpp)
   ATP [cytosol] + H2O [cytosol] + Sulfite [periplasm] -> ADP [cytosol] + H+ [cytosol] + Phosphate [cytosol] + Sulfite [cytosol]
   Genes: k141_77_149

156. Sulfate transport via sodium symport (SO4t4pp_1)
   Sodium [periplasm] + Sulfate [periplasm] -> Sodium [cytosol] + Sulfate [cytosol]
   Genes: k141_20_115

157. Spermidine transport via ABC system (periplasm) (SPMDabcpp), EC 3.6.3.31
   ATP [cytosol] + H2O [cytosol] + Spermidine [periplasm] -> ADP [cytosol] + H+ [cytosol] + Phosphate [cytosol] + Spermidine [cytosol]
   Genes: k141_0_131 or (k141_0_130 and k141_0_131) or (k141_0_129 and k141_0_130 and k141_0_131)

158. Sucrose transport via PEP:Pyr  (periplasm) (SUCptspp)
   Phosphoenolpyruvate [cytosol] + Sucrose [periplasm] -> Pyruvate [cytosol] + Sucrose 6-phosphate [cytosol]
   Genes: k141_49_6

159. D-tartrate transport via proton symport (3 H) (periplasm) (TARTt2_3pp)
   3 H+ [periplasm] + D-tartrate [periplasm] -> 3 H+ [cytosol] + D-tartrate [cytosol]
   Genes: k141_37_106

160. Thymidine transport in via proton symport (periplasm) (THMDt2pp)
   H+ [periplasm] + Thymidine [periplasm] -> H+ [cytosol] + Thymidine [cytosol]
   Genes: k141_67_67

161. L-threonine transport via ABC system (periplasm) (THRabcpp)
   ATP [cytosol] + H2O [cytosol] + L-Threonine [periplasm] -> ADP [cytosol] + H+ [cytosol] + Phosphate [cytosol] + L-Threonine [cytosol]
   Genes: k141_77_147 or (k141_0_102 and k141_77_147)

162. Trinitrotoluene transport via diffusion  periplasm to cytosol  irreversible (TNTtpp)
   2 4 6 Trinitrotoluene [periplasm] -> 2 4 6 Trinitrotoluene [cytosol]

163. Toluene transport via diffusion (TOLtpp)
   Toluene [periplasm] -> Toluene [cytosol]

164. Trehalose transport via PEP:Pyr PTS (periplasm) (TREptspp), EC 2.7.1.69
   Phosphoenolpyruvate [cytosol] + Trehalose [periplasm] -> Pyruvate [cytosol] + Alpha,alpha'-Trehalose 6-phosphate [cytosol]
   Genes: k141_49_6

165. Tetracycline transport (TTRCYCt2pp)
   H+ [periplasm] + Tetracycline [periplasm] -> H+ [cytosol] + Tetracycline [cytosol]

166. Urea reversible transport via proton symport  2 H (UREA2t2pp)
   2 H+ [periplasm] + Urea [periplasm] -> 2 H+ [cytosol] + Urea [cytosol]
   Genes: k141_88_79

167. Urea transport via facilitate diffusion (periplasm) (UREAtpp)
   Urea [periplasm] <-> Urea [cytosol]

168. Uridine transport in via proton symport (periplasm) (URIt2pp)
   H+ [periplasm] + Uridine [periplasm] -> H+ [cytosol] + Uridine [cytosol]
   Genes: k141_67_67

169. L-valine transport via ABC system (periplasm) (VALabcpp)
   ATP [cytosol] + H2O [cytosol] + L-Valine [periplasm] -> ADP [cytosol] + H+ [cytosol] + Phosphate [cytosol] + L-Valine [cytosol]
   Genes: k141_62_75 or k141_77_147 or (k141_0_102 and k141_77_147) or (k141_77_147 and k141_88_76)

170. Xanthosine transport via proton symport (periplasm) (XTSNt2rpp)
   H+ [periplasm] + Xanthosine [periplasm] -> H+ [cytosol] + Xanthosine [cytosol]
   Genes: k141_67_67

171. D-xylose transport in via proton symport (periplasm) (XYLt2pp)
   H+ [periplasm] + D-Xylose [periplasm] -> H+ [cytosol] + D-Xylose [cytosol]
   Genes: k141_16_112 or k141_70_253 or k141_86_67

172. 4-hydroxybenzoate transport out via antiporter (4HBZt3pp)
   4-Hydroxybenzoate [cytosol] + H+ [periplasm] -> 4-Hydroxybenzoate [periplasm] + H+ [cytosol]
   Genes: k141_85_126

173. UHBZ1t LPAREN pp RPAREN (UHBZ1t_pp)
   4-Hydroxybenzoate [periplasm] + H+ [periplasm] -> 4-Hydroxybenzoate [cytosol] + H+ [cytosol]

174. Autoinducer-2 ABC transporter (AI2abcpp)
   ATP [cytosol] + H2O [cytosol] + (2R,4S)-2-methyl-2,3,3,4-tetrahydroxytetrahydrofuran [periplasm] -> ADP [cytosol] + H+ [cytosol] + (2R,4S)-2-methyl-2,3,3,4-tetrahydroxytetrahydrofuran [cytosol] + Phosphate [cytosol]
   Genes: k141_0_102

175. Quorum signal AI-2 exporter (AI2tpp)
   (2R,4S)-2-methyl-2,3,3,4-tetrahydroxytetrahydrofuran [cytosol] -> (2R,4S)-2-methyl-2,3,3,4-tetrahydroxytetrahydrofuran [periplasm]

176. Arsenate reversible transport via symport (periplasm) (ASO4rt2rpp)
   Arsenate [periplasm] + H+ [periplasm] -> Arsenate [cytosol] + H+ [cytosol]
   Genes: k141_60_146

177. Arsenate transporter via sodium antiport (periplasm) (ASO4t4pp)
   Arsenate [cytosol] + Sodium [periplasm] -> Arsenate [periplasm] + Sodium [cytosol]

178. Cadmium (Cd+2) transport out via proton antiport (periplasm) (CD2t4pp)
   Cadmium [cytosol] + H+ [periplasm] + Potassium [periplasm] -> Cadmium [periplasm] + H+ [cytosol] + Potassium [cytosol]
   Genes: k141_0_122 or (k141_0_121 and k141_0_122)

179. Ammonium transport out via K+ antiport (periplasm) (NH4t4pp)
   Potassium [cytosol] + Ammonium [periplasm] -> Potassium [periplasm] + Ammonium [cytosol]
   Genes: k141_88_50

180. Cobalt transport out via proton antiporter (periplasm) (COBALTt4pp)
   Co2+ [cytosol] + H+ [periplasm] + Potassium [periplasm] -> Co2+ [periplasm] + H+ [cytosol] + Potassium [cytosol]
   Genes: k141_0_122 or (k141_0_121 and k141_0_122)

181. Iron(II) transport out via antiport (periplasm) (FE2t4pp)
   Fe2+ [cytosol] + H+ [periplasm] + Potassium [periplasm] -> Fe2+ [periplasm] + H+ [cytosol] + Potassium [cytosol]
   Genes: k141_0_122 or (k141_0_121 and k141_0_122)

182. Iron (II) transport via ABC system (GTP) (periplasm) (FE2Gabcpp)
   Fe2+ [periplasm] + GTP [cytosol] + H2O [cytosol] -> Fe2+ [cytosol] + GDP [cytosol] + H+ [cytosol] + Phosphate [cytosol]
   Genes: k141_20_134

183. H+/K+ gastric/non-gastric P-ATPase and ABC ATPase (periplasm) (HKtpp), EC 3.6.3.10, 3.6.3.12
   ATP [cytosol] + H2O [cytosol] + Potassium [periplasm] -> ADP [cytosol] + H+ [periplasm] + Potassium [cytosol] + Phosphate [cytosol]
   Genes: k141_62_57 and k141_62_58 and k141_62_59

184. Nickel transport out via antiport (periplasm) (NI2t4pp)
   H+ [periplasm] + Potassium [periplasm] + Nickel [cytosol] -> H+ [cytosol] + Potassium [cytosol] + Nickel [periplasm]
   Genes: k141_0_122 or (k141_0_121 and k141_0_122)

185. Zinc transport out via antiport (periplasm) (ZN2t4pp)
   H+ [periplasm] + Potassium [periplasm] + Zinc [cytosol] -> H+ [cytosol] + Potassium [cytosol] + Zinc [periplasm]
   Genes: k141_0_122 or (k141_0_121 and k141_0_122)

186. D-carnitine transport via ABC system (periplasm) (CRNDabcpp)
   ATP [cytosol] + D-Carnitine [periplasm] + H2O [cytosol] -> ADP [cytosol] + D-Carnitine [cytosol] + H+ [cytosol] + Phosphate [cytosol]
   Genes: k141_90_96 and k141_90_97

187. L-carnitine/D-carnitine antiporter (periplasm) (CRNt8pp)
   D-Carnitine [cytosol] + L-Carnitine [periplasm] -> D-Carnitine [periplasm] + L-Carnitine [cytosol]

188. Chromate transport via ABC system (periplasm) (CRO4abcpp)
   ATP [cytosol] + Chromate [periplasm] + H2O [cytosol] -> ADP [cytosol] + Chromate [cytosol] + H+ [cytosol] + Phosphate [cytosol]
   Genes: k141_77_149

189. Chromate transport out via proton antiport (cytoplasm to periplasm) (CRO4t3pp)
   Chromate [cytosol] + H+ [periplasm] -> Chromate [periplasm] + H+ [cytosol]
   Genes: k141_0_56 and k141_90_83

190. L-cysteine export via ABC system (cytoplasm to periplasm) (CYSabc2pp), EC 3.6.3.21
   ATP [cytosol] + L-Cysteine [cytosol] + H2O [cytosol] -> ADP [cytosol] + L-Cysteine [periplasm] + H+ [cytosol] + Phosphate [cytosol]
   Genes: k141_57_115 or k141_90_18 or (k141_49_130 and k141_90_18)

191. L-cysteine uptake via ABC system (periplasm) (CYSabcpp), EC 3.6.3.21
   ATP [cytosol] + L-Cysteine [periplasm] + H2O [cytosol] -> ADP [cytosol] + L-Cysteine [cytosol] + H+ [cytosol] + Phosphate [cytosol]
   Genes: k141_62_230

192. Glycine betaine transport via ABC system (periplasm) (GLYBabcpp)
   ATP [cytosol] + Glycine betaine [periplasm] + H2O [cytosol] -> ADP [cytosol] + Glycine betaine [cytosol] + H+ [cytosol] + Phosphate [cytosol]
   Genes: k141_90_97 or (k141_90_96 and k141_90_97) or (k141_90_95 and k141_90_96 and k141_90_97)

193. Glycine betaine transport via proton antiport (periplasm) (GLYBt3pp)
   Glycine betaine [cytosol] + H+ [periplasm] -> Glycine betaine [periplasm] + H+ [cytosol]

194. L-lysine transport via ABC system (periplasm) (LYSabcpp), EC 3.6.3.21
   ATP [cytosol] + H2O [cytosol] + L-Lysine [periplasm] -> ADP [cytosol] + H+ [cytosol] + L-Lysine [cytosol] + Phosphate [cytosol]
   Genes: k141_57_39 or (k141_62_75 and k141_88_14)

195. L-lysine transport out via proton antiport (cytoplasm to periplasm) (LYSt3pp)
   H+ [periplasm] + L-Lysine [cytosol] -> H+ [cytosol] + L-Lysine [periplasm]
   Genes: k141_70_166

196. Manganese transport in via permease (no H+) (MN2tipp)
   Manganese [cytosol] -> Manganese [periplasm]
   Genes: k141_29_274

197. Manganese (Mn+2) transport in via proton symport (periplasm) (MNt2pp)
   H+ [periplasm] + Manganese [periplasm] -> H+ [cytosol] + Manganese [cytosol]
   Genes: k141_0_26 or k141_73_23

198. Protoheme transport via ABC system  periplasm to cytosol (PHEME2abcpp)
   ATP [cytosol] + H2O [cytosol] + Protoheme [periplasm] -> ADP [cytosol] + H+ [cytosol] + Protoheme [cytosol] + Phosphate [cytosol]
   Genes: k141_74_127 and k141_85_51

199. Protoheme transport via ABC system (periplasm) (PHEMEabcpp), EC 3.6.3.41
   ATP [cytosol] + H2O [cytosol] + Protoheme [cytosol] -> ADP [cytosol] + H+ [cytosol] + Protoheme [periplasm] + Phosphate [cytosol]
   Genes: k141_35_10